A KEGG organism pathway
Organism: Brucella sp. JSBI001 (Prokaryotes > Bacteria > Alphaproteobacteria > Brucella)
Genes are placed on KEGG's reference pathway by orthology. The organism may not use every step.
Only part of this genome's gene assignments is listed here.

[Reaction sequence 1]
Step 1: Acetyl-[acyl-carrier protein] + Malonyl-[acyl-carrier protein] => Acetoacetyl-[acp]. Acetyl-[acyl-carrier protein] + Malonyl-[acyl-carrier protein] <=> Acetoacetyl-[acp] + CO2 + Acyl-carrier protein (R04355, EC 2.3.1.179, 2.3.1.41). Catalysed by 3-oxoacyl-[acyl-carrier-protein] synthase I: fabB (LJ361_22845); 3-oxoacyl-[acyl-carrier-protein] synthase II: LJ361_04770.
Step 2: Acetoacetyl-[acp] <=> (3R)-3-Hydroxybutanoyl-[acyl-carrier protein]. (3R)-3-Hydroxybutanoyl-[acyl-carrier protein] + NADP+ <=> Acetoacetyl-[acp] + NADPH + H+ (R04533, EC 1.1.1.100). Catalysed by 3-oxoacyl-[acyl-carrier protein] reductase: LJ361_08910.
Step 3: (3R)-3-Hydroxybutanoyl-[acyl-carrier protein] <=> But-2-enoyl-[acyl-carrier protein]. (3R)-3-Hydroxybutanoyl-[acyl-carrier protein] <=> But-2-enoyl-[acyl-carrier protein] + H2O (R04428, EC 4.2.1.59). Catalysed by 3-hydroxyacyl-[acyl-carrier protein] dehydratase / trans-2-decenoyl-[acyl-carrier protein] isomerase: fabA (LJ361_22850); 3-hydroxyacyl-[acyl-carrier-protein] dehydratase: fabZ (LJ361_16210).
Step 4: But-2-enoyl-[acyl-carrier protein] <=> Butyryl-[acp]. Butyryl-[acp] + NAD+ <=> But-2-enoyl-[acyl-carrier protein] + NADH + H+ (R04429, EC 1.3.1.9). Catalysed by enoyl-[acyl-carrier protein] reductase I: fabI (LJ361_02450), fabI (LJ361_22840). Alternatively: Butyryl-[acp] + NADP+ <=> But-2-enoyl-[acyl-carrier protein] + NADPH + H+ (R04430, EC 1.3.1.10). Catalysed by enoyl-[acyl-carrier protein] reductase I: fabI.
Step 5: Butyryl-[acp] + Malonyl-[acyl-carrier protein] => 3-Oxohexanoyl-[acp]. Butyryl-[acp] + Malonyl-[acyl-carrier protein] <=> 3-Oxohexanoyl-[acp] + CO2 + Acyl-carrier protein (R04952, EC 2.3.1.179, 2.3.1.41). Catalysed by 3-oxoacyl-[acyl-carrier-protein] synthase I: fabB; 3-oxoacyl-[acyl-carrier-protein] synthase II: LJ361_04770.
Step 6: 3-Oxohexanoyl-[acp] <=> (3R)-3-Hydroxyhexanoyl-[acyl-carrier protein]. (3R)-3-Hydroxyhexanoyl-[acyl-carrier protein] + NADP+ <=> 3-Oxohexanoyl-[acp] + NADPH + H+ (R04953, EC 1.1.1.100). Catalysed by 3-oxoacyl-[acyl-carrier protein] reductase: LJ361_08910.
Step 7: (3R)-3-Hydroxyhexanoyl-[acyl-carrier protein] <=> trans-Hex-2-enoyl-[acp]. (3R)-3-Hydroxyhexanoyl-[acyl-carrier protein] <=> trans-Hex-2-enoyl-[acp] + H2O (R04954, EC 4.2.1.59). Catalysed by 3-hydroxyacyl-[acyl-carrier protein] dehydratase / trans-2-decenoyl-[acyl-carrier protein] isomerase: fabA; 3-hydroxyacyl-[acyl-carrier-protein] dehydratase: fabZ.
Step 8: trans-Hex-2-enoyl-[acp] <=> Hexanoyl-[acp]. Hexanoyl-[acp] + NAD+ <=> trans-Hex-2-enoyl-[acp] + NADH + H+ (R04955, EC 1.3.1.9). Catalysed by enoyl-[acyl-carrier protein] reductase I: fabI. Alternatively: Hexanoyl-[acp] + NADP+ <=> trans-Hex-2-enoyl-[acp] + NADPH + H+ (R04956, EC 1.3.1.10). Catalysed by enoyl-[acyl-carrier protein] reductase I: fabI.
Step 9: Hexanoyl-[acp] + Malonyl-[acyl-carrier protein] => 3-Oxooctanoyl-[acp]. Hexanoyl-[acp] + Malonyl-[acyl-carrier protein] <=> 3-Oxooctanoyl-[acp] + CO2 + Acyl-carrier protein (R04957, EC 2.3.1.179, 2.3.1.41). Catalysed by 3-oxoacyl-[acyl-carrier-protein] synthase I: fabB; 3-oxoacyl-[acyl-carrier-protein] synthase II: LJ361_04770.
Step 10: 3-Oxooctanoyl-[acp] <=> (3R)-3-Hydroxyoctanoyl-[acyl-carrier protein]. (3R)-3-Hydroxyoctanoyl-[acyl-carrier protein] + NADP+ <=> 3-Oxooctanoyl-[acp] + NADPH + H+ (R04536, EC 1.1.1.100). Catalysed by 3-oxoacyl-[acyl-carrier protein] reductase: LJ361_08910.
Step 11: (3R)-3-Hydroxyoctanoyl-[acyl-carrier protein] <=> trans-Oct-2-enoyl-[acp]. (3R)-3-Hydroxyoctanoyl-[acyl-carrier protein] <=> trans-Oct-2-enoyl-[acp] + H2O (R04537, EC 4.2.1.59). Catalysed by 3-hydroxyacyl-[acyl-carrier protein] dehydratase / trans-2-decenoyl-[acyl-carrier protein] isomerase: fabA; 3-hydroxyacyl-[acyl-carrier-protein] dehydratase: fabZ.
Step 12: trans-Oct-2-enoyl-[acp] <=> Octanoyl-[acp]. Octanoyl-[acp] + NAD+ <=> trans-Oct-2-enoyl-[acp] + NADH + H+ (R04958, EC 1.3.1.9). Catalysed by enoyl-[acyl-carrier protein] reductase I: fabI. Alternatively: Octanoyl-[acp] + NADP+ <=> trans-Oct-2-enoyl-[acp] + NADPH + H+ (R04959, EC 1.3.1.10). Catalysed by enoyl-[acyl-carrier protein] reductase I: fabI.
Step 13: Octanoyl-[acp] + Malonyl-[acyl-carrier protein] => 3-Oxodecanoyl-[acp]. Octanoyl-[acp] + Malonyl-[acyl-carrier protein] <=> 3-Oxodecanoyl-[acp] + CO2 + Acyl-carrier protein (R04960, EC 2.3.1.179, 2.3.1.41). Catalysed by 3-oxoacyl-[acyl-carrier-protein] synthase I: fabB; 3-oxoacyl-[acyl-carrier-protein] synthase II: LJ361_04770.
Step 14: 3-Oxodecanoyl-[acp] <=> (3R)-3-Hydroxydecanoyl-[acyl-carrier protein]. (3R)-3-Hydroxydecanoyl-[acyl-carrier protein] + NADP+ <=> 3-Oxodecanoyl-[acp] + NADPH (R04534, EC 1.1.1.100). Catalysed by 3-oxoacyl-[acyl-carrier protein] reductase: LJ361_08910.
Step 15: (3R)-3-Hydroxydecanoyl-[acyl-carrier protein] <=> trans-Dec-2-enoyl-[acp]. (3R)-3-Hydroxydecanoyl-[acyl-carrier protein] <=> trans-Dec-2-enoyl-[acp] + H2O (R04535, EC 4.2.1.59). Catalysed by 3-hydroxyacyl-[acyl-carrier protein] dehydratase / trans-2-decenoyl-[acyl-carrier protein] isomerase: fabA; 3-hydroxyacyl-[acyl-carrier-protein] dehydratase: fabZ.
Step 16: trans-Dec-2-enoyl-[acp] <=> Decanoyl-[acp]. Decanoyl-[acp] + NAD+ <=> trans-Dec-2-enoyl-[acp] + NADH + H+ (R04961, EC 1.3.1.9). Catalysed by enoyl-[acyl-carrier protein] reductase I: fabI. Alternatively: Decanoyl-[acp] + NADP+ <=> trans-Dec-2-enoyl-[acp] + NADPH + H+ (R04962, EC 1.3.1.10). Catalysed by enoyl-[acyl-carrier protein] reductase I: fabI.
Step 17: Decanoyl-[acp] + Malonyl-[acyl-carrier protein] => 3-Oxododecanoyl-[acp]. Decanoyl-[acp] + Malonyl-[acyl-carrier protein] <=> 3-Oxododecanoyl-[acp] + CO2 + Acyl-carrier protein (R04963, EC 2.3.1.179, 2.3.1.41). Catalysed by 3-oxoacyl-[acyl-carrier-protein] synthase I: fabB; 3-oxoacyl-[acyl-carrier-protein] synthase II: LJ361_04770.
Step 18: 3-Oxododecanoyl-[acp] <=> (3R)-3-Hydroxydodecanoyl-[acyl-carrier protein]. (3R)-3-Hydroxydodecanoyl-[acyl-carrier protein] + NADP+ <=> 3-Oxododecanoyl-[acp] + NADPH + H+ (R04964, EC 1.1.1.100). Catalysed by 3-oxoacyl-[acyl-carrier protein] reductase: LJ361_08910.
Step 19: (3R)-3-Hydroxydodecanoyl-[acyl-carrier protein] <=> trans-Dodec-2-enoyl-[acp]. (3R)-3-Hydroxydodecanoyl-[acyl-carrier protein] <=> trans-Dodec-2-enoyl-[acp] + H2O (R04965, EC 4.2.1.59). Catalysed by 3-hydroxyacyl-[acyl-carrier protein] dehydratase / trans-2-decenoyl-[acyl-carrier protein] isomerase: fabA; 3-hydroxyacyl-[acyl-carrier-protein] dehydratase: fabZ.
Step 20: trans-Dodec-2-enoyl-[acp] <=> Dodecanoyl-[acyl-carrier protein]. Dodecanoyl-[acyl-carrier protein] + NAD+ <=> trans-Dodec-2-enoyl-[acp] + NADH + H+ (R04724, EC 1.3.1.9). Catalysed by enoyl-[acyl-carrier protein] reductase I: fabI. Alternatively: Dodecanoyl-[acyl-carrier protein] + NADP+ <=> trans-Dodec-2-enoyl-[acp] + NADPH + H+ (R04725, EC 1.3.1.10). Catalysed by enoyl-[acyl-carrier protein] reductase I: fabI.
Step 21: Dodecanoyl-[acyl-carrier protein] + Malonyl-[acyl-carrier protein] => 3-Oxotetradecanoyl-[acp]. Dodecanoyl-[acyl-carrier protein] + Malonyl-[acyl-carrier protein] <=> 3-Oxotetradecanoyl-[acp] + CO2 + Acyl-carrier protein (R04726, EC 2.3.1.179, 2.3.1.41). Catalysed by 3-oxoacyl-[acyl-carrier-protein] synthase I: fabB; 3-oxoacyl-[acyl-carrier-protein] synthase II: LJ361_04770.
Step 22: 3-Oxotetradecanoyl-[acp] <=> (3R)-3-Hydroxytetradecanoyl-[acyl-carrier protein]. (3R)-3-Hydroxytetradecanoyl-[acyl-carrier protein] + NADP+ <=> 3-Oxotetradecanoyl-[acp] + NADPH + H+ (R04566, EC 1.1.1.100). Catalysed by 3-oxoacyl-[acyl-carrier protein] reductase: LJ361_08910.
Step 23: (3R)-3-Hydroxytetradecanoyl-[acyl-carrier protein] <=> trans-Tetradec-2-enoyl-[acp]. (3R)-3-Hydroxytetradecanoyl-[acyl-carrier protein] <=> trans-Tetradec-2-enoyl-[acp] + H2O (R04568, EC 4.2.1.59). Catalysed by 3-hydroxyacyl-[acyl-carrier protein] dehydratase / trans-2-decenoyl-[acyl-carrier protein] isomerase: fabA; 3-hydroxyacyl-[acyl-carrier-protein] dehydratase: fabZ.
Step 24: trans-Tetradec-2-enoyl-[acp] <=> Tetradecanoyl-[acp]. Tetradecanoyl-[acp] + NAD+ <=> trans-Tetradec-2-enoyl-[acp] + NADH + H+ (R04966, EC 1.3.1.9). Catalysed by enoyl-[acyl-carrier protein] reductase I: fabI. Alternatively: Tetradecanoyl-[acp] + NADP+ <=> trans-Tetradec-2-enoyl-[acp] + NADPH + H+ (R04967, EC 1.3.1.10). Catalysed by enoyl-[acyl-carrier protein] reductase I: fabI.
Step 25: Tetradecanoyl-[acp] + Malonyl-[acyl-carrier protein] => 3-Oxohexadecanoyl-[acp]. Tetradecanoyl-[acp] + Malonyl-[acyl-carrier protein] <=> 3-Oxohexadecanoyl-[acp] + CO2 + Acyl-carrier protein (R04968, EC 2.3.1.179, 2.3.1.41). Catalysed by 3-oxoacyl-[acyl-carrier-protein] synthase I: fabB; 3-oxoacyl-[acyl-carrier-protein] synthase II: LJ361_04770.
Step 26: 3-Oxohexadecanoyl-[acp] <=> (3R)-3-Hydroxypalmitoyl-[acyl-carrier protein]. (3R)-3-Hydroxypalmitoyl-[acyl-carrier protein] + NADP+ <=> 3-Oxohexadecanoyl-[acp] + NADPH + H+ (R04543, EC 1.1.1.100). Catalysed by 3-oxoacyl-[acyl-carrier protein] reductase: LJ361_08910.
Step 27: (3R)-3-Hydroxypalmitoyl-[acyl-carrier protein] <=> trans-Hexadec-2-enoyl-[acp]. (3R)-3-Hydroxypalmitoyl-[acyl-carrier protein] <=> trans-Hexadec-2-enoyl-[acp] + H2O (R04544, EC 4.2.1.59). Catalysed by 3-hydroxyacyl-[acyl-carrier protein] dehydratase / trans-2-decenoyl-[acyl-carrier protein] isomerase: fabA; 3-hydroxyacyl-[acyl-carrier-protein] dehydratase: fabZ.
Step 28: trans-Hexadec-2-enoyl-[acp] <=> Hexadecanoyl-[acp]. Hexadecanoyl-[acp] + NAD+ <=> trans-Hexadec-2-enoyl-[acp] + NADH + H+ (R04969, EC 1.3.1.9). Catalysed by enoyl-[acyl-carrier protein] reductase I: fabI. Alternatively: Hexadecanoyl-[acp] + NADP+ <=> trans-Hexadec-2-enoyl-[acp] + NADPH + H+ (R04970, EC 1.3.1.10). Catalysed by enoyl-[acyl-carrier protein] reductase I: fabI.

[Reaction sequence 2 (genes listed for only part of it)]
Step 1: Acetyl-CoA <=> Malonyl-CoA. ATP + Acetyl-CoA + HCO3- <=> ADP + Orthophosphate + Malonyl-CoA (R00742, EC 6.4.1.2). Catalysed by acetyl-CoA carboxylase, biotin carboxylase subunit: accC (LJ361_05320); acetyl-CoA carboxylase carboxyl transferase subunit alpha: LJ361_22115; acetyl-CoA carboxylase carboxyl transferase subunit beta: accD (LJ361_22485); acetyl-CoA carboxylase biotin carboxyl carrier protein: accB (LJ361_05325).
Step 2: Malonyl-CoA => Malonyl-[acyl-carrier protein]. Malonyl-CoA + Acyl-carrier protein <=> CoA + Malonyl-[acyl-carrier protein] (R01626, EC 2.3.1.39). Catalysed by [acyl-carrier-protein] S-malonyltransferase: fabD (LJ361_02625).
Step 3: From the substrate of step 1: Acetyl-CoA => Acetyl-[acyl-carrier protein]. Reaction R01624.
Step 4: Acetyl-[acyl-carrier protein] + Malonyl-[acyl-carrier protein] => Acetoacetyl-[acp]. Reaction R04355 (fabB, LJ361_04770), as in step 1 of reaction sequence 1.

[Further reactions]
- Acyl-[acyl-carrier protein] + Malonyl-[acyl-carrier protein] => 3-Oxoacyl-[acyl-carrier protein]. Acyl-[acyl-carrier protein] + Malonyl-[acyl-carrier protein] <=> 3-Oxoacyl-[acyl-carrier protein] + CO2 + Acyl-carrier protein (R02768, EC 2.3.1.179, 2.3.1.41). Catalysed by 3-oxoacyl-[acyl-carrier-protein] synthase I: fabB; 3-oxoacyl-[acyl-carrier-protein] synthase II: LJ361_04770.
- 3-Oxoacyl-[acyl-carrier protein] <=> (3R)-3-Hydroxyacyl-[acyl-carrier protein]. (3R)-3-Hydroxyacyl-[acyl-carrier protein] + NADP+ <=> 3-Oxoacyl-[acyl-carrier protein] + NADPH + H+ (R02767, EC 1.1.1.100). Catalysed by 3-oxoacyl-[acyl-carrier protein] reductase: LJ361_08910.
- (3R)-3-Hydroxyacyl-[acyl-carrier protein] <=> trans-2,3-Dehydroacyl-[acyl-carrier protein]. (3R)-3-Hydroxyacyl-[acyl-carrier protein] <=> trans-2,3-Dehydroacyl-[acyl-carrier protein] + H2O (R10208, EC 4.2.1.59). Catalysed by 3-hydroxyacyl-[acyl-carrier protein] dehydratase / trans-2-decenoyl-[acyl-carrier protein] isomerase: fabA; 3-hydroxyacyl-[acyl-carrier-protein] dehydratase: fabZ.
- trans-2,3-Dehydroacyl-[acyl-carrier protein] <=> Acyl-[acyl-carrier protein]. Acyl-[acyl-carrier protein] + NAD+ <=> trans-2,3-Dehydroacyl-[acyl-carrier protein] + NADH + H+ (R01403, EC 1.3.1.9). Catalysed by enoyl-[acyl-carrier protein] reductase I: fabI.
- trans-2,3-Dehydroacyl-[acyl-carrier protein] <=> Acyl-[acyl-carrier protein]. Acyl-[acyl-carrier protein] + NADP+ <=> trans-2,3-Dehydroacyl-[acyl-carrier protein] + NADPH + H+ (R01404, EC 1.3.1.10). Catalysed by enoyl-[acyl-carrier protein] reductase I: fabI.
- Hexadecanoyl-[acp] + Malonyl-[acyl-carrier protein] => 3-Oxostearoyl-[acp]. Hexadecanoyl-[acp] + Malonyl-[acyl-carrier protein] <=> 3-Oxostearoyl-[acp] + Acyl-carrier protein + CO2 (R07762, EC 2.3.1.179, 2.3.1.41). Catalysed by 3-oxoacyl-[acyl-carrier-protein] synthase I: fabB; 3-oxoacyl-[acyl-carrier-protein] synthase II: LJ361_04770.
- 3-Oxostearoyl-[acp] <=> (3R)-3-Hydroxyoctadecanoyl-[acyl-carrier protein]. 3-Oxostearoyl-[acp] + NADPH + H+ <=> (3R)-3-Hydroxyoctadecanoyl-[acyl-carrier protein] + NADP+ (R07763, EC 1.1.1.100). Catalysed by 3-oxoacyl-[acyl-carrier protein] reductase: LJ361_08910.
- (3R)-3-Hydroxyoctadecanoyl-[acyl-carrier protein] <=> (2E)-Octadecenoyl-[acp]. (3R)-3-Hydroxyoctadecanoyl-[acyl-carrier protein] <=> (2E)-Octadecenoyl-[acp] + H2O (R07764, EC 2.3.1.-, 4.2.1.-). Catalysed by 3-hydroxyacyl-[acyl-carrier-protein] dehydratase: fabZ.
- (2E)-Octadecenoyl-[acp] <=> Octadecanoyl-[acyl-carrier protein]. (2E)-Octadecenoyl-[acp] + NADH + H+ <=> Octadecanoyl-[acyl-carrier protein] + NAD+ (R07765, EC 1.3.1.9). Catalysed by enoyl-[acyl-carrier protein] reductase I: fabI.
- trans-Dec-2-enoyl-[acp] <=> cis-Dec-3-enoyl-[acp] (R07639, EC 5.3.3.14). Catalysed by 3-hydroxyacyl-[acyl-carrier protein] dehydratase / trans-2-decenoyl-[acyl-carrier protein] isomerase: fabA.

Name of this pathway: Fatty acid biosynthesis - Brucella sp. JSBI001
KEGG pathway bruc00061
Class: Metabolism > Lipid metabolism

[Modules complete in this genome]
- Fatty acid biosynthesis, elongation (M00083)
